iCN718 strain model 470.771: Intracellular demand
Organism: Acinetobacter baumannii strain 470.771
8 reactions.

Boundary reactions, cytosol, leaves the system: L-Methionine; protein; RNA c; Cav c; Phospholipid c; Lipids c; Lps c; Biomass: total.